glutathione-mediated detoxification I in an organism or community that the file does not name
Subsystem of Oscillatoria-nigro-viridis (paromita98/RECONSTRUCTION-OF-GENOME-SCALE-METABOLIC-MODEL), a genome-scale metabolic model of an organism or community that the file does not name. It holds 8 reactions and 2 genes.

1. glutathione gamma-glutamylaminopeptidase (rxn00350_c0), EC 3.4.19.13
   H2O + GSH → L-Glutamate + Cys-Gly  (cytosol)
   KEGG R00494; MetaNetX MNXR100136

2. L-Cysteine hydrogen-sulfide-lyase (deaminating; pyruvate-forming) (rxn00566_c0), EC 4.4.1.1, 4.4.1.28
   H2O + L-Cysteine → H+ + NH3 + Pyruvate + H2S  (cytosol)
   Genes: NC_019729_1_3553033_3553962 or NC_019729_1_5587316_5586384
   KEGG R00782; MetaNetX MNXR96994

3. L-Cystine L-Cysteine-lyase (deaminating) (rxn01735_c0), EC 4.4.1.13, 4.4.1.6, 4.4.1.8
   H2O + L-Cystine ⇌ NH3 + Pyruvate + Thiocysteine  (cytosol)
   KEGG R02408; MetaNetX MNXR96943

4. Cystathionine L-homocysteine-lyase (deaminating) (rxn00950_c0), EC 4.4.1.13, 4.4.1.6, 4.4.1.8
   H2O + Cystathionine → NH3 + Pyruvate + Homocysteine  (cytosol)

5. Selenocystathionine L-homocysteine-lyase (deaminating) (rxn03379_c0), EC 4.4.1.13, 4.4.1.6, 4.4.1.8
   H2O + Selenocystathionine → NH3 + Pyruvate + Selenohomocysteine  (cytosol)
   KEGG R04941; MetaNetX MNXR104316

6. S-Alkyl-L-cysteine alkylthiol-lyase (deaminating) (rxn06282_c0), EC 4.4.1.13, 4.4.1.6, 4.4.1.8
   H2O + H+ + S-Alkyl-L-cysteine → NH3 + Pyruvate + Alkyl thiol  (cytosol)
   KEGG R02953; MetaNetX MNXR107849

7. RS-CH2-CH(NH3+)COO- thiol-lyase (deaminating) (rxn06404_c0), EC 4.4.1.13, 4.4.1.6, 4.4.1.8
   H2O + H+ + S-Aryl-L-cysteine → NH3 + Pyruvate + RSH  (cytosol)
   KEGG R03528; MetaNetX MNXR108231

8. L-cystathionine L-homocysteine-lyase (deaminating; pyruvate-forming) (rxn15166_c0), EC 4.4.1.13, 4.4.1.6, 4.4.1.8
   H2O + (2R)-2-azaniumyl-4-{[(2R)-2-azaniumyl-2-carboxylatoethyl]sulfanyl}butanoate → NH3 + Pyruvate + Homocysteine  (cytosol)